One subsystem of SRR9222152.asm1 (Gibbons-Lab/2021_microbiome_course_data), a genome-scale metabolic model of an organism or community that the file does not name: 42 reactions and 17 genes.
The model file names no subsystems; reactions are grouped by the subsystem or pathway that their identifiers have in BiGG, VMH, KEGG or MetaCyc, so a group may be only a fragment of its pathway.

1. Acetyl-CoA C-acyltransferase (decanoyl-CoA) (r), EC 2.3.1.9
   Acetyl-CoA + Decanoyl-CoA (n-C10:0CoA) <=> 3-Oxododecanoyl-CoA + CoA  (cytosol)
   MetaNetX MNXR95199

2. 3-hydroxyacyl-CoA dehydrogenase (3-oxododecanoyl-CoA), EC 1.1.1.211, 1.1.1.35
   3-Oxododecanoyl-CoA + H+ + NADH <=> (S)-3-Hydroxydodecanoyl-CoA + NAD+  (cytosol)
   Genes: k141_1205_1
   Rhea 31179, 31180; KEGG R04741; MetaNetX MNXR100546

3. 3-hydroxyacyl-CoA dehydratase (3-hydroxydodecanoyl-CoA), EC 4.2.1.17, 4.2.1.74
   (S)-3-Hydroxydodecanoyl-CoA <=> Trans-Dodec-2-enoyl-CoA + H2O  (cytosol)
   Genes: k141_1205_1 or k141_2112_19
   Rhea 31075, 31076; KEGG R04170; MetaNetX MNXR97890

4. Acyl-CoA dehydrogenase (dodecanoyl-CoA), EC 1.3.3.6, 1.3.8.7, 1.3.8.8, 1.3.99.-, 1.3.99.3
   Dodecanoyl-CoA (n-C12:0CoA) + FAD <=> Trans-Dodec-2-enoyl-CoA + FADH2  (cytosol)
   Genes: k141_2115_33
   Rhea 31039, 31040; KEGG R03857; MetaNetX MNXR95299

5. 3-hydroxyacyl-CoA dehydrogenase (3-oxododecanoyl-CoA), EC 1.1.1.211, 1.1.1.35
   (S)-3-Hydroxydodecanoyl-CoA + NAD+ => 3-Oxododecanoyl-CoA + H+ + NADH  (cytosol)
   Genes: k141_1205_1
   Rhea 31179, 31180; KEGG R04741; MetaNetX MNXR100546

6. Acetyl-CoA carboxylase, EC 6.4.1.2
   Acetyl-CoA + ATP + Bicarbonate => ADP + H+ + Malonyl CoA + Phosphate  (cytosol)
   Genes: k141_1199_113 or k141_1597_22 or k141_1597_24 or k141_1804_30 or k141_584_48 or (k141_1199_112 and k141_1199_113) or (k141_1199_113 and k141_1597_22) or (k141_1199_113 and k141_584_47) or (k141_1199_113 and k141_584_49) or (k141_1597_22 and k141_584_48) or (k141_1804_29 and k141_1804_30) or (k141_401_107 and k141_584_48) or (k141_1199_112 and k141_1199_113 and k141_584_49)
   Rhea 11308, 11309; KEGG R00742; MetaNetX MNXR95219

7. Malonyl-CoA-ACP transacylase, EC 2.3.1.-, 2.3.1.0, 2.3.1.39, 2.3.1.85, 2.3.1.86
   Acyl carrier protein + Malonyl CoA <=> CoA + Malonyl-[acyl-carrier protein]  (cytosol)
   Genes: k141_1227_29 or (k141_1227_29 and k141_1728_28)
   KEGG R01626; MetaNetX MNXR101421

8. Acyl-CoA dehydrogenase (hexanoyl-CoA), EC 1.3.99.3
   FAD + Hexanoyl-CoA (n-C6:0CoA) <=> FADH2 + Trans-Hex-2-enoyl-CoA  (cytosol)
   Genes: k141_2115_33
   MetaNetX MNXR95303

9. 3-hydroxyacyl-CoA dehydratase (3-hydroxyhexanoyl-CoA), EC 4.2.1.17, 4.2.1.74
   (S)-3-Hydroxyhexanoyl-CoA <=> H2O + Trans-Hex-2-enoyl-CoA  (cytosol)
   Genes: k141_1205_1 or k141_2112_19
   Rhea 30547, 30548; KEGG R04749; MetaNetX MNXR97886

10. Acyl-CoA dehydrogenase (octanoyl-CoA), EC 1.3.3.6, 1.3.8.7, 1.3.8.8, 1.3.99.-, 1.3.99.3
   FAD + Octanoyl-CoA (n-C8:0CoA) <=> FADH2 + Trans-Oct-2-enoyl-CoA  (cytosol)
   Genes: k141_2115_33
   Rhea 30943, 30944; KEGG R03777; MetaNetX MNXR95304

11. 3-hydroxyacyl-CoA dehydratase (3-hydroxyoctanoyl-CoA), EC 4.2.1.17, 4.2.1.74
   (S)-3-Hydroxyoctanoyl-CoA <=> H2O + Trans-Oct-2-enoyl-CoA  (cytosol)
   Genes: k141_1205_1 or k141_2112_19
   Rhea 31199, 31200; KEGG R04746; MetaNetX MNXR97888

12. Acyl-CoA dehydrogenase (decanoyl-CoA), EC 1.3.99.3
   Decanoyl-CoA (n-C10:0CoA) + FAD <=> Trans-Dec-2-enoyl-CoA + FADH2  (cytosol)
   Genes: k141_2115_33
   MetaNetX MNXR95298

13. 3-hydroxyacyl-CoA dehydratase (3-hydroxydecanoyl-CoA), EC 4.2.1.17, 4.2.1.74
   (S)-3-Hydroxydecanoyl-CoA <=> Trans-Dec-2-enoyl-CoA + H2O  (cytosol)
   Genes: k141_1205_1 or k141_2112_19
   Rhea 31191, 31192; KEGG R04744; MetaNetX MNXR97889

14. Acyl-CoA dehydrogenase (tetradecanoyl-CoA), EC 1.3.3.6, 1.3.8.7, 1.3.8.8, 1.3.8.9, 1.3.99.-, 1.3.99.3
   FAD + Tetradecanoyl-CoA (n-C14:0CoA) <=> FADH2 + Trans-Tetradec-2-enoyl-CoA  (cytosol)
   Genes: k141_2115_33
   Rhea 28358, 28359; KEGG R03990; MetaNetX MNXR95300

15. 3-cis-2-trans-enoyl-CoA isomerase, EC 5.3.3.8
   Tetradecenoyl-CoA (n-C14:1CoA) <=> Trans-Tetradec-2-enoyl-CoA  (cytosol)
   Genes: k141_1205_1 or k141_2112_19
   MetaNetX MNXR96940

16. 3-hydroxyacyl-CoA dehydratase (3-hydroxytetradecanoyl-CoA), EC 4.2.1.17, 4.2.1.74
   (S)-3-Hydroxytetradecanoyl-CoA <=> H2O + Trans-Tetradec-2-enoyl-CoA  (cytosol)
   Genes: k141_1205_1 or k141_2112_19
   Rhea 31171, 31172; KEGG R04740; MetaNetX MNXR97891

17. Acyl-CoA dehydrogenase (hexadecanoyl-CoA), EC 1.3.3.6, 1.3.8.7, 1.3.8.8, 1.3.8.9, 1.3.99.-, 1.3.99.3
   FAD + Palmitoyl-CoA (n-C16:0CoA) <=> FADH2 + Trans-Hexadec-2-enoyl-CoA  (cytosol)
   Genes: k141_2115_33
   Rhea 30747, 30748; KEGG R01279; MetaNetX MNXR95301

18. 3-cis-2-trans-enoyl-CoA isomerase, EC 5.3.3.8
   Hexadecenoyl-CoA (n-C16:1CoA) <=> Trans-Hexadec-2-enoyl-CoA  (cytosol)
   Genes: k141_1205_1 or k141_2112_19
   MetaNetX MNXR96941

19. 3-hydroxyacyl-CoA dehydratase (3-hydroxyhexadecanoyl-CoA), EC 4.2.1.17, 4.2.1.74
   (S)-3-Hydroxyhexadecanoyl-CoA <=> H2O + Trans-Hexadec-2-enoyl-CoA  (cytosol)
   Genes: k141_1205_1 or k141_2112_19
   Rhea 31163, 31164; KEGG R04738; MetaNetX MNXR97892

20. Acyl-CoA dehydrogenase (octadecanoyl-CoA)
   FAD + Stearoyl-CoA (n-C18:0CoA) <=> FADH2 + Trans-Octadec-2-enoyl-CoA  (cytosol)
   Genes: k141_2115_33
   Rhea 40843, 40844; MetaNetX MNXR95317

21. 3-cis-2-trans-enoyl-CoA isomerase, EC 5.3.3.8
   Octadecenoyl-CoA (n-C18:1CoA) <=> Trans-Octadec-2-enoyl-CoA  (cytosol)
   Genes: k141_1205_1 or k141_2112_19
   MetaNetX MNXR96942

22. 3-hydroxyacyl-CoA dehydratase (3-hydroxyoctadecanoyl-CoA), EC 4.2.1.134, 4.2.1.17
   (S)-3-Hydroxyoctadecanoyl-CoA <=> H2O + Trans-Octadec-2-enoyl-CoA  (cytosol)
   Genes: k141_1205_1 or k141_2112_19
   MetaNetX MNXR97893

23. 3-hydroxyacyl-CoA dehydrogenase (3-hydroxyacyl-CoA dehydrogenase (3-oxovaleryl-CoA))
   3-Ocopentanoyl-CoA + H+ + NADH <=> 3-Hydroxypentoyl-CoA + NAD+  (cytosol)
   Genes: k141_1205_1
   MetaNetX MNXR100745

24. 3-hydroxyacyl-CoA dehydratase (3-hydroxypentanoyl-CoA)
   3-Hydroxypentoyl-CoA <=> H2O + Pent-2-enoyl-CoA  (cytosol)
   Genes: k141_1205_1 or k141_2112_19
   MetaNetX MNXR105198

25. Acetyl-CoA C-acyltransferase (butanoyl-CoA) (r), EC 2.3.1.16, 2.3.1.9
   Acetyl-CoA + Butanoyl-CoA <=> 3-Oxohexanoyl-CoA + CoA  (cytosol)
   Rhea 31111, 31112; KEGG R01177; MetaNetX MNXR95196

26. 3-hydroxyacyl-CoA dehydrogenase (3-oxohexanoyl-CoA), EC 1.1.1.211, 1.1.1.35
   3-Oxohexanoyl-CoA + H+ + NADH <=> (S)-3-Hydroxyhexanoyl-CoA + NAD+  (cytosol)
   Genes: k141_1205_1
   Rhea 31143, 31144; KEGG R04748; MetaNetX MNXR100543

27. 3-hydroxyacyl-CoA dehydrogenase (3-oxohexanoyl-CoA), EC 1.1.1.211, 1.1.1.35
   (S)-3-Hydroxyhexanoyl-CoA + NAD+ => 3-Oxohexanoyl-CoA + H+ + NADH  (cytosol)
   Genes: k141_1205_1
   Rhea 31143, 31144; KEGG R04748; MetaNetX MNXR100543

28. Acyl-CoA dehydrogenase (butanoyl-CoA), EC 1.3.3.6, 1.3.8.1, 1.3.8.7, 1.3.99.-, 1.3.99.3
   Butanoyl-CoA + FAD => Crotonoyl-CoA + FADH2  (cytosol)
   Genes: k141_2115_33
   Rhea 24004, 24005; KEGG R01175; MetaNetX MNXR95302

29. Acyl-CoA dehydrogenase (butanoyl-CoA)
   Crotonoyl-CoA + FADH2 => Butanoyl-CoA + FAD  (cytosol)
   Genes: k141_2115_31 or k141_2115_32 or k141_2115_33

30. 3-hydroxyacyl-CoA dehydratase (3-hydroxybutanoyl-CoA), EC 4.2.1.150, 4.2.1.17, 4.2.1.55
   (S)-3-Hydroxybutanoyl-CoA <=> Crotonoyl-CoA + H2O  (cytosol)
   Genes: k141_1205_1 or k141_2112_19
   Rhea 26558, 26559; KEGG R03026; MetaNetX MNXR97883

31. 3-hydroxyacyl-CoA dehydrogenase (acetoacetyl-CoA), EC 1.1.1.35
   Acetoacetyl-CoA + H+ + NADH <=> (S)-3-Hydroxybutanoyl-CoA + NAD+  (cytosol)
   Genes: k141_1205_1
   Rhea 30799, 30800; KEGG R01975; MetaNetX MNXR100541

32. 3-hydroxyacyl-CoA dehydrogenase (acetoacetyl-CoA), EC 1.1.1.35
   (S)-3-Hydroxybutanoyl-CoA + NAD+ => Acetoacetyl-CoA + H+ + NADH  (cytosol)
   Genes: k141_1205_1
   Rhea 30799, 30800; KEGG R01975; MetaNetX MNXR100541

33. 3-hydroxyacyl-CoA dehydrogenase (3-oxooctanoyl-CoA), EC 1.1.1.211, 1.1.1.35
   3-Oxooctanoyl-CoA + H+ + NADH <=> (S)-3-Hydroxyoctanoyl-CoA + NAD+  (cytosol)
   Genes: k141_1205_1
   Rhea 31195, 31196; KEGG R04745; MetaNetX MNXR100544

34. 3-hydroxyacyl-CoA dehydrogenase (3-oxooctanoyl-CoA), EC 1.1.1.211, 1.1.1.35
   (S)-3-Hydroxyoctanoyl-CoA + NAD+ => 3-Oxooctanoyl-CoA + H+ + NADH  (cytosol)
   Genes: k141_1205_1
   Rhea 31195, 31196; KEGG R04745; MetaNetX MNXR100544

35. 3-hydroxyacyl-CoA dehydrogenase (3-oxodecanoyl-CoA), EC 1.1.1.211, 1.1.1.35
   3-Oxodecanoyl-CoA + H+ + NADH <=> (S)-3-Hydroxydecanoyl-CoA + NAD+  (cytosol)
   Genes: k141_1205_1
   Rhea 31187, 31188; KEGG R04743; MetaNetX MNXR100545

36. 3-hydroxyacyl-CoA dehydrogenase (3-oxodecanoyl-CoA), EC 1.1.1.211, 1.1.1.35
   (S)-3-Hydroxydecanoyl-CoA + NAD+ => 3-Oxodecanoyl-CoA + H+ + NADH  (cytosol)
   Genes: k141_1205_1
   Rhea 31187, 31188; KEGG R04743; MetaNetX MNXR100545

37. 3-hydroxyacyl-CoA dehydrogenase (3-oxotetradecanoyl-CoA), EC 1.1.1.211, 1.1.1.35
   3-Oxotetradecanoyl-CoA + H+ + NADH <=> (S)-3-Hydroxytetradecanoyl-CoA + NAD+  (cytosol)
   Genes: k141_1205_1
   Rhea 31167, 31168; KEGG R04739; MetaNetX MNXR100547

38. 3-hydroxyacyl-CoA dehydrogenase (3-oxotetradecanoyl-CoA), EC 1.1.1.211, 1.1.1.35
   (S)-3-Hydroxytetradecanoyl-CoA + NAD+ => 3-Oxotetradecanoyl-CoA + H+ + NADH  (cytosol)
   Genes: k141_1205_1
   Rhea 31167, 31168; KEGG R04739; MetaNetX MNXR100547

39. 3-hydroxyacyl-CoA dehydrogenase (3-oxohexadecanoyl-CoA), EC 1.1.1.211, 1.1.1.35
   3-Oxohexadecanoyl-CoA + H+ + NADH <=> (S)-3-Hydroxyhexadecanoyl-CoA + NAD+  (cytosol)
   Genes: k141_1205_1
   Rhea 31159, 31160; KEGG R04737; MetaNetX MNXR100548

40. 3-hydroxyacyl-CoA dehydrogenase (3-oxohexadecanoyl-CoA), EC 1.1.1.211, 1.1.1.35
   (S)-3-Hydroxyhexadecanoyl-CoA + NAD+ => 3-Oxohexadecanoyl-CoA + H+ + NADH  (cytosol)
   Genes: k141_1205_1
   Rhea 31159, 31160; KEGG R04737; MetaNetX MNXR100548

41. 3-hydroxyacyl-CoA dehydrogenase (3-oxooctadecanoyl-CoA), peroxisomal, EC 1.1.1.35
   3-Oxooctadecanoyl-CoA + H+ + NADH <=> (S)-3-Hydroxyoctadecanoyl-CoA + NAD+  (cytosol)
   Genes: k141_1205_1
   MetaNetX MNXR100549

42. 3-hydroxyacyl-CoA dehydrogenase (3-oxooctadecanoyl-CoA), EC 1.1.1.35
   (S)-3-Hydroxyoctadecanoyl-CoA + NAD+ => 3-Oxooctadecanoyl-CoA + H+ + NADH  (cytosol)
   Genes: k141_1205_1 or k141_2112_19
   MetaNetX MNXR100549

Subsystem: Membrane Lipid Metabolism